ubiquinol-10 biosynthesis (eukaryotic) in an organism or community that the file does not name
Subsystem of metacyc_16_0_correct_with_REVERSE (sthiele/pyasp), a genome-scale metabolic model of an organism or community that the file does not name. It holds 3 reactions.
The model file names no subsystems; reactions are grouped by the subsystem or pathway that their identifiers have in BiGG, VMH, KEGG or MetaCyc, so a group may be only a fragment of its pathway.

1. RXN-9279
   3-decaprenyl-4-hydroxybenzoate: C57H85O3 + oxygen: O2 + NADPH: C21H26N7O17P3 + H+: H → 3,4-dihydroxy-5-all-trans-decaprenylbenzoate: C57H85O4 + H2O: H2O + NADP+: C21H25N7O17P3  (CCO-CYTOSOL)

2. 3-decaprenyl-4,5-dihydroxybenzoate methyltransferase (RXN-9282)
   3,4-dihydroxy-5-all-trans-decaprenylbenzoate: C57H85O4 + S-adenosyl-L-methionine: C15H23N6O5S → H+: H + 3-methoxy-4-hydroxy-5-all-trans-decaprenylbenzoate: C58H87O4 + S-adenosyl-L-homocysteine: C14H20N6O5S  (CCO-CYTOSOL)

3. RXN-9285
   H+: H + 3-methoxy-4-hydroxy-5-all-trans-decaprenylbenzoate: C58H87O4 → 2-methoxy-6-(all-trans-decaprenyl)phenol: C57H88O2 + CO2: CO2  (CCO-CYTOSOL)